1309.182 (emmamglass/ProbioticsAndWomensHealth): Aminobenzoate degradation
Organism: Streptococcus mutans
5 reactions and 8 genes.
The model file names no subsystems; reactions are grouped by the subsystem or pathway that their identifiers have in BiGG, VMH, KEGG or MetaCyc, so a group may be only a fragment of its pathway.
Identifiers like smu:SMU_1725 are KEGG genes, often of other species, which seem to stand in for this genome's matching genes.

- Benzoyl phosphate + H2O => Benzoate + Phosphate + H+ in the cytosol. Benzoyl phosphate phosphohydrolase (EC 3.6.1.7), encoded by smu:SMU_1725.
- (S)-Mandelate + FMN <=> Benzoylformate + FMNH2 in the cytosol. (S)-2-Hydroxy-2-Phenylacetate:Acceptor 2-Oxidoreductase (EC 1.1.99.31), encoded by bhm:D558_0941.
- Vanillin + H2O + NAD <=> Vanillate + NADH + 2 H+ in the cytosol. vanillin:NAD oxidoreductase (EC 1.2.1.67), encoded by pstg:E8M01_18255.
- Benzamide + H2O => NH3 + Benzoate in the cytosol. Acylamide aminohydrolase (EC 3.5.1.4), encoded by smut:SMUGS5_05405 or lagg:B0E33_10030 or vei:Veis_0353 or fbt:D770_25305.
- 4-Nitrophenyl phosphate + H2O <=> PNP + Phosphate in the cytosol. 4-Nitrophenylphosphatase (EC 3.1.3.1, 3.1.3.2, 3.1.3.41), encoded by smu:SMU_1415c.

Genes: smu:SMU_1725, bhm:D558_0941, pstg:E8M01_18255, smut:SMUGS5_05405, lagg:B0E33_10030, vei:Veis_0353, fbt:D770_25305, smu:SMU_1415c